One subsystem of EMBL GEMs Campylobacter hyointestinalis subsp hyointestinalis LMG 9260, a genome-scale metabolic model of Campylobacter hyointestinalis subsp hyointestinalis LMG 9260: 17 reactions and 2 genes.
The model file names no subsystems; reactions are grouped by the subsystem or pathway that their identifiers have in BiGG, VMH, KEGG or MetaCyc, so a group may be only a fragment of its pathway.

1. 4-Hydroxybenzoate transport (extracellular)
   4-Hydroxybenzoate [extracellular space] <-> 4-Hydroxybenzoate [periplasm]
   Genes: WP_034963651.1

2. Arsenate transporter (extracellular to periplasm)
   Arsenate [extracellular space] <-> Arsenate [periplasm]
   Genes: WP_034963651.1

3. Benzoate transport via diffusion (extracellular to periplasm)
   Benzoate [extracellular space] <-> Benzoate [periplasm]
   Genes: WP_034963651.1

4. Fatty acid (dodecanoate) transport via facilitated irreversible diffusion (extracellular to periplasm)
   Dodecanoate (n-C12:0) [extracellular space] -> Dodecanoate (n-C12:0) [periplasm]
   Genes: WP_034961818.1

5. Guanine transport via diffusion (extracellular to periplasm)
   Guanine [extracellular space] <-> Guanine [periplasm]
   Genes: WP_034963651.1

6. Bicarbonate transport via diffusion (extracellular to periplasm)
   Bicarbonate [extracellular space] <-> Bicarbonate [periplasm]

7. Hexadecanoate transport via facilitated irreversible diffusion (extracellular to periplasm)
   Hexadecanoate (n-C16:0) [extracellular space] -> Hexadecanoate (n-C16:0) [periplasm]
   Genes: WP_034961818.1

8. Hexadecenoate transport via facilitated irreversible diffusion (extracellular to periplasm)
   Hexadecenoate (n-C16:1) [extracellular space] -> Hexadecenoate (n-C16:1) [periplasm]
   Genes: WP_034961818.1

9. KDO(2)-lipid IV A transport via vector (periplasm to extracellular)
   KDO(2)-lipid IV(A) [periplasm] -> KDO(2)-lipid IV(A) [extracellular space]

10. Nitrogen exchange, diffusion (extra-organism to periplasm)
   Nitrogen [extracellular space] <-> Nitrogen [periplasm]
   Genes: WP_034963651.1

11. Octadecanoate transport via facilitated irreversible diffusion (extracellular to periplasm)
   Octadecanoate (n-C18:0) [extracellular space] -> Octadecanoate (n-C18:0) [periplasm]
   Genes: WP_034961818.1

12. Octadecenoate (n-C18:1) transport via facilitated irreversible diffusion (extracellular to periplasm)
   Octadecenoate (n-C18:1) [extracellular space] -> Octadecenoate (n-C18:1) [periplasm]
   Genes: WP_034961818.1

13. Oxalate:Formate antiporter (extracellular to periplasm)
   Oxalate [extracellular space] <-> Oxalate [periplasm]
   Genes: WP_034963651.1

14. Protoheme transport irreversible out via diffusion (periplasm to extracellular)
   Protoheme [periplasm] -> Protoheme [extracellular space]

15. Toluene  outer membrane porin transport
   Toluene [extracellular space] <-> Toluene [periplasm]
   Genes: WP_034963651.1

16. Tetradecanoate transport via facilitated irreversible diffusion (extracellular to periplasm)
   Tetradecanoate (n-C14:0) [extracellular space] -> Tetradecanoate (n-C14:0) [periplasm]
   Genes: WP_034961818.1

17. Tetradecenoate transport via facilitated irreversible diffusion (extracellular to periplasm)
   Tetradecenoate (n-C14:1) [extracellular space] -> Tetradecenoate (n-C14:1) [periplasm]
   Genes: WP_034961818.1

Subsystem: Transport, Outer Membrane